AGORA2 Streptococcus agalactiae LMG 15083: Bile acid metabolism
Organism: Streptococcus agalactiae LMG 15083
3 reactions and 7 genes.

1. Glycodeoxycholate hydrolysis by bile salt hydrolase (EC 3.5.1.24) (GDCABSHe)
   Glycodeoxycholic Acid + H2O -> deoxycholic acid + Glycine + H+  (extracellular space)
   Genes: WP_000842266.1 or WP_000955545.1 or WP_001254339.1 or WP_000143479.1 or QOR44_RS00735 [WP_001231504.1] or SAG0082_RS0105920

2. rxn03289 (HC01459OR)
   3alpha,7alpha,12alpha,24-Tetrahydroxy-5beta-cholestanoyl-CoA + NAD+ <-> 3alpha,7alpha,12alpha-trihydroxy-24-oxo-5beta-cholestan-26-oyl-CoA(4-) + H+ + NADH  (cytosol)
   Genes: SAG0082_RS0107610

3. Taurodeoxycholate hydrolysis by bile salt hydrolase (EC 3.5.1.24) (TDCABSHe)
   H2O + Taurodeoxycholic acid -> deoxycholic acid + Taurine  (extracellular space)
   Genes: WP_000143479.1 or QOR44_RS00735 [WP_001231504.1] or SAG0082_RS0105920 or WP_000842266.1 or WP_000955545.1 or WP_001254339.1